Glycine, serine and threonine metabolism in Synechococcus sp. (strain ATCC 27264 / PCC 7002 / PR-6)
Subsystem of Path2Models BMID000000140834, a genome-scale metabolic model of Synechococcus sp. (strain ATCC 27264 / PCC 7002 / PR-6). It holds 24 reactions and 21 genes.
The model assigns no subsystems; reactions are grouped by the KEGG pathway of their KEGG reaction, so a group may be only a fragment of its pathway. Arrows are two-way because the pipeline did not curate directions.

- 2-oxoglutarate + L-2,4-diazaniumylbutyrate <-> L-aspartate 4-semialdehyde + L-glutamate in the intracellular. L-2,4-diaminobutyrate:2-oxoglutarate 4-aminotransferase (EC 2.6.1.-, 2.6.1.76), encoded by SYNPCC7002_G0025.
- H(+) + 4-phosphonato-L-aspartic acid(2-) + NADPH <-> L-aspartate 4-semialdehyde + NADP(+) + phosphate in the intracellular. L-Aspartate-4-semialdehyde:NADP+ oxidoreductase (phosphorylating) (EC 1.2.1.11), encoded by SYNPCC7002_A1275.
- H(+) + NADH(2-) + L-aspartate 4-semialdehyde <-> L-homoserine zwitterion + NAD(+) in the intracellular. L-Homoserine:NAD+ oxidoreductase (EC 1.1.1.3), encoded by SYNPCC7002_A2131.
- H(+) + O-phosphonato-L-homoserine(2-) + ADP <-> ATP + L-homoserine zwitterion in the intracellular. ATP:L-homoserine O-phosphotransferase (EC 2.7.1.39), encoded by SYNPCC7002_A0091.
- H(+) + L-aspartate 4-semialdehyde + NADPH <-> L-homoserine zwitterion + NADP(+) in the intracellular. L-homoserine:NADP+ oxidoreductase (EC 1.1.1.3), encoded by SYNPCC7002_A2131.
- H(+) + NADH(2-) + 3-phospho-hydroxypyruvate <-> 3-phospho-D-glycerate + NAD(+) in the intracellular. 3-Phospho-D-glycerate:NAD+ 2-oxidoreductase (EC 1.1.1.95), encoded by SYNPCC7002_A1246.
- 3-phospho-D-glycerate <-> 2-phospho-D-glycerate in the intracellular. 2-Phospho-D-glycerate 2,3-phosphomutase (EC 5.4.2.1, 5.4.2.4), encoded by SYNPCC7002_A2233 or SYNPCC7002_A2560.
- H(+) + 3-phospho-D-glycerate + ADP <-> D-glycerate + ATP in the intracellular. ATP:(R)-glycerate 3-phosphotransferase (EC 2.7.1.31), encoded by SYNPCC7002_A0028.
- H(+) + NADH(2-) + lipoylprotein <-> dihydrolipoylprotein + NAD(+) in the intracellular. dihydrolipoylprotein:NAD+ oxidoreductase (EC 1.8.1.4), encoded by SYNPCC7002_A1126.
- NH4(+) + dihydrolipoylprotein + (6R)-5,10-methylenetetrahydrofolate <-> (6S)-5,6,7,8-tetrahydrofolate + S(8)-aminomethyldihydrolipoylprotein in the intracellular. S-aminomethyldihydrolipoylprotein:(6S)-tetrahydrofolate aminomethyltransferase (ammonia-forming) (EC 2.1.2.10), encoded by SYNPCC7002_A1703 or SYNPCC7002_A2430.
- CO(2) + S(8)-aminomethyldihydrolipoylprotein <-> glycine + lipoylprotein in the intracellular. glycine:lipoylprotein oxidoreductase (decarboxylating and acceptor-aminomethylating) (EC 1.4.4.2), encoded by SYNPCC7002_A1549.
- L-serine + glyoxylate <-> glycine + 3-hydroxypyruvate in the intracellular. L-Serine:glyoxylate aminotransferase (EC 2.6.1.45), encoded by SYNPCC7002_A0177 or SYNPCC7002_A2430.
- (6R)-5,10-methylenetetrahydrofolate + H2O + glycine <-> L-serine + (6S)-5,6,7,8-tetrahydrofolate in the intracellular. 5,10-Methylenetetrahydrofolate:glycine hydroxymethyltransferase (EC 2.1.2.1), encoded by SYNPCC7002_A2430 or SYNPCC7002_A1703.
- pyruvate + L-serine <-> L-alanine zwitterion + 3-hydroxypyruvate in the intracellular. L-Serine:pyruvate aminotransferase (EC 2.6.1.51), encoded by SYNPCC7002_A0177.
- NH4(+) + pyruvate <-> L-serine in the intracellular. L-serine ammonia-lyase (EC 4.2.1.13, 4.3.1.15, 4.3.1.17, 4.3.1.19), encoded by SYNPCC7002_A1616.
- H2O + D-glyceraldehyde 3-phosphate + L-tryptophan zwitterion <-> L-serine + (1S,2R)-1-C-(indol-3-yl)glycerol 3-phosphate(2-) in the intracellular. L-serine hydro-lyase [adding 1-C-(indol-3-yl)glycerol 3-phosphate; L-tryptophan and glyceraldehyde-3-phosphate-forming] (EC 4.2.1.20), encoded by SYNPCC7002_A0296 or SYNPCC7002_A0562.
- 2-oxoglutarate + glycine <-> glyoxylate + L-glutamate in the intracellular. Glycine:2-oxoglutarate aminotransferase (EC 2.6.1.4, 2.6.1.44), encoded by SYNPCC7002_A0177.
- H2O + 2 ferricytochrome c + glycine <-> 2 H(+) + NH4(+) + 2 ferrocytochrome c + glyoxylate in the intracellular. Glycine:ferricytochrome-c oxidoreductase (deaminating) (EC 1.4.2.1), encoded by SYNPCC7002_A0177.
- H2O + glycine + dioxygen <-> NH4(+) + hydrogen peroxide + glyoxylate in the intracellular. glycine:oxygen oxidoreductase (deaminating) (EC 1.4.3.19, 1.4.3.3), encoded by SYNPCC7002_A0177.
- NH4(+) + 2-oxobutanoate <-> L-threonine zwitterion in the intracellular. L-threonine ammonia-lyase (2-oxobutanoate-forming) (EC 4.3.1.19), encoded by SYNPCC7002_A1616.
- O-phosphonato-L-homoserine(2-) + H2O <-> L-threonine zwitterion + phosphate in the intracellular. O-phospho-L-homoserine phosphate-lyase (adding water;L-threonine-forming) (EC 4.2.3.1, 4.2.99.2), encoded by SYNPCC7002_A0286 or SYNPCC7002_A1402.
- ATP + L-aspartate(1-) <-> 4-phosphonato-L-aspartic acid(2-) + ADP in the intracellular. ATP:L-aspartate 4-phosphotransferase (EC 2.7.2.4), encoded by SYNPCC7002_A1267.
- H(+) + L-2,4-diazaniumylbutyrate <-> CO(2) + propane-1,3-diamine in the intracellular. L-2,4-diaminobutanoate carboxy-lyase (EC 4.1.1.86), encoded by SYNPCC7002_G0024.
- homocysteine zwitterion + betaine <-> N,N-dimethylglycine zwitterion + L-methionine zwitterion in the intracellular. Trimethylaminoacetate:L-homosysteine S-methyltransferase (EC 2.1.1.5), encoded by SYNPCC7002_A2466.

Genes: SYNPCC7002_A2233, SYNPCC7002_A2560, SYNPCC7002_G0025, SYNPCC7002_A0028, SYNPCC7002_A0177, SYNPCC7002_A2430, SYNPCC7002_A1246, SYNPCC7002_A1267, SYNPCC7002_A1703, SYNPCC7002_A1616, SYNPCC7002_A0286, SYNPCC7002_A1402, SYNPCC7002_A1275, SYNPCC7002_A0091, SYNPCC7002_A1549, SYNPCC7002_A2131, SYNPCC7002_A1126, SYNPCC7002_A0296, SYNPCC7002_A0562, SYNPCC7002_G0024, SYNPCC7002_A2466